One subsystem of blankName (saracardoso/Metabolic_Models), a genome-scale metabolic model of Homo sapiens: 33 reactions and 16 genes.

reaction | equation | compartment | EC | gene rule | PMID
MAR01847 | H2O + sulfoglycolithocholate → glycolithocholate + H+ + sulfate | cytosol | 3.1.6.2 | STS | 1606923, 10049998
MAR01848 | AMP + choloyl-CoA + PPi ⇌ ATP + cholate + CoA | endoplasmic reticulum | 6.2.1.7 | SLC27A5 or SLC27A2 | 10749848, 10884298, 438652
MAR01875 | cholate [extracellular] + GSH [cytosol] + HCO3- [cytosol] ⇌ cholate [cytosol] + GSH [extracellular] + HCO3- [extracellular] | several | - | SLC7A9 or SLCO1A2 or SLCO1B3 | 11076394, 11076396, 14579113
MAR01876 | glycocholate [extracellular] + GSH [cytosol] + HCO3- [cytosol] ⇌ glycocholate [cytosol] + GSH [extracellular] + HCO3- [extracellular] | several | - | SLC7A9 or SLCO1A2 or SLCO1B3 | 11076394, 11076396, 14579113
MAR01868 | ATP [cytosol] + glycocholate [cytosol] + H2O [cytosol] → ADP [cytosol] + glycocholate [extracellular] + H+ [cytosol] + Pi [cytosol] | several | - | ABCB11 or ABCC3 or ABCC4 or SLC51A or SLC51B or ABCC11 | 12663868, 17404808, 11076396 Closed in the default model.
MAR01862 | glycocholate [extracellular] + Na+ [extracellular] → glycocholate [cytosol] + Na+ [cytosol] | several | - | SLC10A1 or SLC10A2 | 15297262 Closed in the default model.
MAR01863 | glycocholate [extracellular] + 2 Na+ [extracellular] → glycocholate [cytosol] + 2 Na+ [cytosol] | several | - | SLC10A1 or SLC10A2 | 11076396, 11819755, 17404808, 6384004 Closed in the default model.
MAR01883 | glutathionyl-leukotriene C4 [cytosol] + glycocholate [extracellular] + HCO3- [cytosol] → glutathionyl-leukotriene C4 [extracellular] + glycocholate [cytosol] + HCO3- [extracellular] | several | - | SLC7A9 or SLCO1A2 or SLCO1B3 | 11076394, 11076396, 14579113 Closed in the default model.
MAR01886 | chenodiol [extracellular] + glutathionyl-leukotriene C4 [cytosol] + HCO3- [cytosol] ⇌ chenodiol [cytosol] + glutathionyl-leukotriene C4 [extracellular] + HCO3- [extracellular] | several | - | SLC7A9 or SLCO1A2 or SLCO1B3 | 11076394, 11076396, 14579113
MAR01853 | ATP [cytosol] + chenodiol [cytosol] + H2O [cytosol] → ADP [cytosol] + chenodiol [extracellular] + H+ [cytosol] + Pi [cytosol] | several | - | ABCC2 or ABCC1 | 14716480, 15209530, 15297262 Closed in the default model.
MAR01864 | chenodiol [extracellular] + 2 Na+ [extracellular] → chenodiol [cytosol] + 2 Na+ [cytosol] | several | - | SLC10A1 or SLC10A2 | 11076396, 11819755, 17404808, 6384004 Closed in the default model.
MAR01887 | chenodiol [extracellular] + HCO3- [cytosol] + S-glutathionyl-2-4-dinitrobenzene [cytosol] ⇌ chenodiol [cytosol] + HCO3- [extracellular] + S-glutathionyl-2-4-dinitrobenzene [extracellular] | several | - | SLC7A9 or SLCO1A2 or SLCO1B3 | 11076394, 11076396, 14579113
MAR01888 | chenodiol [extracellular] + HCO3- [cytosol] + S-glutathionyl-ethacrynic acid [cytosol] ⇌ chenodiol [cytosol] + HCO3- [extracellular] + S-glutathionyl-ethacrynic acid [extracellular] | several | - | SLC7A9 or SLCO1A2 or SLCO1B3 | 11076394, 11076396, 14579113
MAR01893 | HCO3- [cytosol] + S-glutathionyl-2-4-dinitrobenzene [cytosol] + taurochenodeoxycholate [extracellular] ⇌ HCO3- [extracellular] + S-glutathionyl-2-4-dinitrobenzene [extracellular] + taurochenodeoxycholate [cytosol] | several | - | SLC7A9 or SLCO1A2 or SLCO1B3 | 11076394, 11076396, 14579113
MAR01872 | ATP [cytosol] + H2O [cytosol] + taurochenodeoxycholate [cytosol] → ADP [cytosol] + H+ [cytosol] + Pi [cytosol] + taurochenodeoxycholate [extracellular] | several | - | ABCB11 or ABCC1 or ABCC3 or ABCC4 or SLC51A or SLC51B | 12663868, 17404808, 11076396 Closed in the default model.
MAR01866 | 2 Na+ [extracellular] + taurochenodeoxycholate [extracellular] → 2 Na+ [cytosol] + taurochenodeoxycholate [cytosol] | several | - | SLC10A1 or SLC10A2 | 11076396, 11819755, 17404808, 6384004 Closed in the default model.
MAR01879 | GSH [cytosol] + HCO3- [cytosol] + taurochenodeoxycholate [extracellular] → GSH [extracellular] + HCO3- [extracellular] + taurochenodeoxycholate [cytosol] | several | - | SLC7A9 or SLCO1A2 or SLCO1B3 | 11076394, 11076396, 14579113 Closed in the default model.
MAR01892 | glutathionyl-leukotriene C4 [cytosol] + HCO3- [cytosol] + taurochenodeoxycholate [extracellular] → glutathionyl-leukotriene C4 [extracellular] + HCO3- [extracellular] + taurochenodeoxycholate [cytosol] | several | - | SLC7A9 or SLCO1A2 or SLCO1B3 | 11076394, 11076396, 14579113 Closed in the default model.
MAR01894 | HCO3- [cytosol] + S-glutathionyl-ethacrynic acid [cytosol] + taurochenodeoxycholate [extracellular] → HCO3- [extracellular] + S-glutathionyl-ethacrynic acid [extracellular] + taurochenodeoxycholate [cytosol] | several | - | SLC7A9 or SLCO1A2 or SLCO1B3 | 11076394, 11076396, 14579113 Closed in the default model.
MAR01884 | glycocholate [extracellular] + HCO3- [cytosol] + S-glutathionyl-2-4-dinitrobenzene [cytosol] → glycocholate [cytosol] + HCO3- [extracellular] + S-glutathionyl-2-4-dinitrobenzene [extracellular] | several | - | SLC7A9 or SLCO1A2 or SLCO1B3 | 11076394, 11076396, 14579113 Closed in the default model.
MAR01885 | glycocholate [extracellular] + HCO3- [cytosol] + S-glutathionyl-ethacrynic acid [cytosol] → glycocholate [cytosol] + HCO3- [extracellular] + S-glutathionyl-ethacrynic acid [extracellular] | several | - | SLC7A9 or SLCO1A2 or SLCO1B3 | 11076394, 11076396, 14579113 Closed in the default model.
MAR01880 | cholate [extracellular] + glutathionyl-leukotriene C4 [cytosol] + HCO3- [cytosol] → cholate [cytosol] + glutathionyl-leukotriene C4 [extracellular] + HCO3- [extracellular] | several | - | SLC7A9 or SLCO1A2 or SLCO1B3 | 11076394, 11076396, 14579113 Closed in the default model.
MAR01881 | cholate [extracellular] + HCO3- [cytosol] + S-glutathionyl-2-4-dinitrobenzene [cytosol] → cholate [cytosol] + HCO3- [extracellular] + S-glutathionyl-2-4-dinitrobenzene [extracellular] | several | - | SLC7A9 or SLCO1A2 or SLCO1B3 | 11076394, 11076396, 14579113 Closed in the default model.
MAR01882 | cholate [extracellular] + HCO3- [cytosol] + S-glutathionyl-ethacrynic acid [cytosol] → cholate [cytosol] + HCO3- [extracellular] + S-glutathionyl-ethacrynic acid [extracellular] | several | - | SLC7A9 or SLCO1A2 or SLCO1B3 | 11076394, 11076396, 14579113 Closed in the default model.
MAR01896 | ATP [cytosol] + bilirubin-bisglucuronoside [cytosol] + H2O [cytosol] → ADP [cytosol] + bilirubin-bisglucuronoside [extracellular] + H+ [cytosol] + Pi [cytosol] | several | - | ABCC2 or ABCC1 or ABCC3 | 16983557, 16847695 Closed in the default model.
MAR01865 | 2 Na+ [extracellular] + taurocholate [extracellular] → 2 Na+ [cytosol] + taurocholate [cytosol] | several | - | SLC10A1 or SLC10A2 | 11076396, 11819755, 17404808, 6384004 Closed in the default model.
MAR01870 | ATP [cytosol] + H2O [cytosol] + taurocholate [cytosol] → ADP [cytosol] + H+ [cytosol] + Pi [cytosol] + taurocholate [extracellular] | several | - | ABCB11 or ABCC3 or ABCC4 or SLC51A or SLC51B or ABCC11 | 12663868, 17404808, 11076396 Closed in the default model.
MAR01877 | GSH [cytosol] + HCO3- [cytosol] + taurocholate [extracellular] → GSH [extracellular] + HCO3- [extracellular] + taurocholate [cytosol] | several | - | SLC7A9 or SLCO1A2 or SLCO1B3 | 11076394, 11076396, 14579113 Closed in the default model.
MAR01889 | glutathionyl-leukotriene C4 [cytosol] + HCO3- [cytosol] + taurocholate [extracellular] → glutathionyl-leukotriene C4 [extracellular] + HCO3- [extracellular] + taurocholate [cytosol] | several | - | SLC7A9 or SLCO1A2 or SLCO1B3 | 11076394, 11076396, 14579113 Closed in the default model.
MAR01890 | HCO3- [cytosol] + S-glutathionyl-2-4-dinitrobenzene [cytosol] + taurocholate [extracellular] → HCO3- [extracellular] + S-glutathionyl-2-4-dinitrobenzene [extracellular] + taurocholate [cytosol] | several | - | SLC7A9 or SLCO1A2 or SLCO1B3 | 11076394, 11076396, 14579113 Closed in the default model.
MAR01891 | HCO3- [cytosol] + S-glutathionyl-ethacrynic acid [cytosol] + taurocholate [extracellular] → HCO3- [extracellular] + S-glutathionyl-ethacrynic acid [extracellular] + taurocholate [cytosol] | several | - | SLC7A9 or SLCO1A2 or SLCO1B3 | 11076394, 11076396, 14579113 Closed in the default model.
MAR01867 | glycochenodeoxycholate [extracellular] + 2 Na+ [extracellular] → glycochenodeoxycholate [cytosol] + 2 Na+ [cytosol] | several | - | SLC10A1 or SLC10A2 | 11076396, 11819755, 17404808, 6384004 Closed in the default model.
MAR01874 | ATP [cytosol] + glycochenodeoxycholate [cytosol] + H2O [cytosol] → ADP [cytosol] + glycochenodeoxycholate [extracellular] + H+ [cytosol] + Pi [cytosol] | several | - | ABCB11 or ABCC3 or ABCC4 or SLC51A or SLC51B | 12663868, 17404808, 11076396 Closed in the default model.

Subsystem: Bile acid recycling